One subsystem of BC05_53 (blhansen/GEM_method_review), a genome-scale metabolic model of an organism or community that the file does not name: 7 reactions and 4 genes.
The model file names no subsystems; reactions are grouped by the subsystem or pathway that their identifiers have in BiGG, VMH, KEGG or MetaCyc, so a group may be only a fragment of its pathway.

1. catalase, EC 1.11.1.21, 1.11.1.6
   2 hydrogen peroxide => 2 water + dioxygen  (mitochondrion)
   Genes: HGNC:1516

2. superoxide dismutase, EC 1.15.1.1
   2 proton + 2 superoxide => hydrogen peroxide + dioxygen  (cytoplasm)
   Genes: HGNC:11179

3. superoxide dismutase, extracellular, EC 1.15.1.1
   2 proton + 2 superoxide => hydrogen peroxide + dioxygen  (extracellular space)
   Genes: HGNC:11181

4. superoxide dismutase, EC 1.15.1.1
   2 proton + 2 superoxide => hydrogen peroxide + dioxygen  (mitochondrion)
   Genes: HGNC:11180

5. superoxide dismutase, nuclear, EC 1.15.1.1
   2 proton + 2 superoxide => hydrogen peroxide + dioxygen  (nucleus)
   Genes: HGNC:11179

6. superoxide dismutase, peroxisome, EC 1.15.1.1
   2 proton + 2 superoxide => hydrogen peroxide + dioxygen  (peroxisome)
   Genes: HGNC:11179

7. hydrogen-peroxide:hydrogen-peroxide oxidoreductase EC:1.11.1.6
   2 hydrogen peroxide => 2 water + dioxygen  (cytoplasm)
   Genes: HGNC:1516

Genes: HGNC:1516, HGNC:11179, HGNC:11181, HGNC:11180

Subsystem: ROS Detoxification